Porphyrin and chlorophyll metabolism in Bacillus thuringiensis HD-789
Subsystem of Path2Models BMID000000142206, a genome-scale metabolic model of Bacillus thuringiensis HD-789. It holds 19 reactions and 21 genes.
The model assigns no subsystems; reactions are grouped by the KEGG pathway of their KEGG reaction, so a group may be only a fragment of its pathway. Arrows are two-way because the pipeline did not curate directions.

1. protoheme IX farnesyltransferase (MNXR55622_i), EC 2.5.1.-
   H2O + heme b + Farnesyl diphosphate <-> diphosphate(3-) + ferroheme o  (intracellular)
   Genes: BTF1_18025
   KEGG R07411

2. R07412 (MNXR2936_i)
   ferroheme o <-> heme a  (intracellular)
   Genes: BTF1_18030
   KEGG R07412

3. L-glutamate:tRNA(Glu) ligase (AMP-forming) (MNXR48752_i), EC 6.1.1.17, 6.1.1.24
   ATP + L-glutamate + tRNA(Glu) <-> diphosphate(3-) + AMP + L-glutamyl-tRNA(Glu)  (intracellular)
   Genes: BTF1_26460
   KEGG R05578

4. L-glutamate-semialdehyde: NADP+ oxidoreductase(L-glutamyl-tRNA(Glu)-forming) (MNXR48203_i), EC 1.2.1.70
   H(+) + NADPH + L-glutamyl-tRNA(Glu) <-> (S)-4-amino-5-oxopentanoic acid zwitterion + NADP(+) + tRNA(Glu)  (intracellular)
   Genes: BTF1_20935
   KEGG R04109

5. (S)-4-Amino-5-oxopentanoate 4,5-aminomutase (MNXR2422_i), EC 5.4.3.8
   5-aminolevulinate <-> (S)-4-amino-5-oxopentanoic acid zwitterion  (intracellular)
   Genes: BTF1_00365 or BTF1_20910
   KEGG R02272

6. protoheme ferro-lyase (protoporphyrin-forming) (MNXR55401_i), EC 4.99.1.1
   2 H(+) + heme b <-> Fe(2+) + Protoporphyrin  (intracellular)
   Genes: BTF1_03105 or BTF1_03465
   KEGG R00310

7. Fe(II):oxygen oxidoreductase (MNXR2250_i), EC 1.16.3.1
   4 H(+) + 4 Fe(2+) + dioxygen <-> 4 Fe(3+) + 2 H2O  (intracellular)
   Genes: BTF1_23810
   KEGG R00078

8. S-Adenosyl-L-methionine:uroporphyrin-III C-methyltransferase (MNXR55914_i), EC 4.99.1.4
   H(+) + 2 H(+) + siroheme <-> Fe(2+) + sirohydrochlorin  (intracellular)
   Genes: BTF1_04845 or BTF1_08155
   KEGG R02864

9. S-Adenosyl-L-methionine:uroporphyrin-III C-methyltransferase (MNXR32398_i), EC 1.3.1.76, 2.1.1.107
   H(+) + NADH(2-) + sirohydrochlorin <-> NAD(+) + dihydrosirohydrochlorin  (intracellular)
   Genes: BTF1_04845 or BTF1_08155
   KEGG R03947

10. S-adenosyl-L-methionine:uroporphyrin-III C-methyltransferase (MNXR32574_i), EC 2.1.1.107
   H(+) + 2 S-adenosyl-L-homocysteine + dihydrosirohydrochlorin <-> 2 S-adenosyl-L-methionine + uroporphyrinogen III(8-)  (intracellular)
   Genes: BTF1_04835 or BTF1_08165
   KEGG R03194

11. coproporphyrinogen-III:S-adenosyl-L-methionine oxidoreductase(decarboxylating) (MNXR1273_i), EC 1.3.99.22
   2 CO(2) + 2 5'-deoxyadenosine + protoporphyrinogen(2-) + 2 L-methionine zwitterion <-> 2 S-adenosyl-L-methionine + coproporphyrinogen III(4-)  (intracellular)
   Genes: BTF1_02000 or BTF1_20200
   KEGG R06895

12. Uroporphyrinogen-III carboxy-lyase (MNXR5288_i), EC 4.1.1.37
   4 H(+) + uroporphyrinogen III(8-) <-> 4 CO(2) + coproporphyrinogen III(4-)  (intracellular)
   Genes: BTF1_03100
   KEGG R03197

13. Uroporphyrinogen I carboxy-lyase (MNXR5289_i), EC 4.1.1.37
   4 H(+) + uroporphyrinogen I <-> 4 CO(2) + coproporphyrinogen I  (intracellular)
   Genes: BTF1_03100
   KEGG R04972

14. Coproporphyrinogen:oxygen oxidoreductase(decarboxylating) (MNXR1272_i), EC 1.3.3.3
   2 H(+) + dioxygen + coproporphyrinogen III(4-) <-> 2 CO(2) + 2 H2O + protoporphyrinogen(2-)  (intracellular)
   Genes: BTF1_02000 or BTF1_20200
   KEGG R03220

15. protoporphyrinogen-IX:oxygen oxidoreductase (MNXR56673_i), EC 1.3.3.4
   3 hydrogen peroxide + Protoporphyrin <-> protoporphyrinogen(2-) + 3 dioxygen  (intracellular)
   Genes: BTF1_03110 or BTF1_09240
   KEGG R03222

16. protoporphyrinogen IX:menaquinone oxidoreductase (MNXR61165_i), EC 1.3.5.3
   Protoporphyrin + 3 Menaquinol <-> protoporphyrinogen(2-) + 3 Menaquinone  (intracellular)
   Genes: BTF1_03110 or BTF1_09240
   KEGG R09489

17. Hydroxymethylbilane hydro-lyase(cyclizing) (MNXR5287_i), EC 4.2.1.75
   H2O + uroporphyrinogen III(8-) <-> preuroporphyrinogen(8-)  (intracellular)
   Genes: BTF1_08165 or BTF1_20920
   KEGG R03165

18. porphobilinogen:(4-[2-carboxyethyl]-3-[carboxymethyl]pyrrol-2-yl)methyltransferase (hydrolysing) (MNXR2980_i), EC 2.5.1.61, 4.2.1.24, 4.3.1.8
   H2O + 4 porphobilinogen(1-) <-> 4 NH4(+) + preuroporphyrinogen(8-)  (intracellular)
   Genes: BTF1_20925
   KEGG R00084

19. 5-aminolevulinate hydro-lyase (adding 5-aminolevulinate and cyclizing; porphobilinogen-forming) (MNXR4380_i), EC 4.2.1.24
   H(+) + 2 H2O + porphobilinogen(1-) <-> 2 5-aminolevulinate  (intracellular)
   Genes: BTF1_20915
   KEGG R00036